One subsystem of AGORA2 Cutibacterium acnes HL005PA1, a genome-scale metabolic model of Cutibacterium acnes HL005PA1, version 2.01: 51 reactions and 26 genes.

1. R07384
   CMP + 2 H+ + Plasmenylethanolamine <=> 1-Alkenyl-2-acylglycerol + CDP-ethanolamine(1-)  (cytosol)
   Genes: HMPREF9594_RS00980 or WP_002520392.1
   MetaNetX MNXR17268

2. CDP-glycerol polyglycerophosphate glycerophosphotransferase
   N-Acetyl-beta-D-mannosaminyl-1,4-N-acetyl-D- glucosaminyldiphosphoundecaprenol + 45 CDPglycerol <=> 45 CMP + 45 H+ + Prenol-45n teichoic acid  (cytosol)
   MetaNetX MNXR28650

3. D-alanine-polyphosphoribitol ligase
   45 D-alanine + 45 ATP + Prenol-45n teichoic acid => 45 AMP + 45 H2O + 45 Diphosphate + Prenol-45n teichoic acid-alanine substituted  (cytosol)
   MetaNetX MNXR28649

4. Teichoic acid D-alanine substituted export
   Peptidoglycan polymer (n-1 subunits) + Prenol-45n teichoic acid-alanine substituted <=> glycerol teichoic acid (n=45), linked, D-ala substituted + Undecaprenyl phosphate  (cytosol)
   MetaNetX MNXR28654

5. UDP-N-acetylglucosamine:undecaprenylphosphate N-acetylglucosamine -1-phosphate transferase, EC 2.7.8.33
   UDP-N-acetyl-alpha-D-glucosamine(2-) + Undecaprenyl phosphate => UMP + Undecaprenyl diphospho N-acetyl-glucosamine  (cytosol)
   Genes: HMPREF9594_RS03315
   MetaNetX MNXR81467

6. Minor teichoic acid synthesis (n=30)
   H2O + 30 UDP-N-acetyl-D-galactosamine(2-) + 30 UDPglucose <=> minor teichoic acid (acetylgalactosamine glucose phosphate, n=30) + 30 UDP + 30 UMP  (cytosol)
   MetaNetX MNXR84311

7. phospho-N-acetylmuramoyl-pentapeptide-transferase (gamma-glutamate), EC 2.7.8.13
   UDP-N-acetylmuramoyl-L-alanyl-gamma-D-glutamyl-L-lysyl-D-alanyl-D-alanine + Undecaprenyl phosphate => Undecaprenyl-diphospho-N-acetylmuramoyl-L-alanyl-gamma-D-glutamyl-L-lysyl-D-alanyl-D-alanine + UMP  (cytosol)
   Genes: HMPREF9594_RS00980 or WP_002520392.1
   MetaNetX MNXR55822

8. UDP-N-acetylglucosamine-N-acetylmuramyl-(pentapeptide)pyrophosphoryl-undecaprenol N-acetylglucosamine transferase, EC 2.4.1.227
   Undecaprenyl-diphospho-N-acetylmuramoyl-L-alanyl-gamma-D-glutamyl-L-lysyl-D-alanyl-D-alanine + UDP-N-acetyl-alpha-D-glucosamine(2-) => H+ + Undecaprenyl-diphospho-N-acetylmuramoyl-(N-acetylglucosamine)-L-alanyl-gamma-D-glutamyl-L-lysyl-D-alanyl-D-alanine + UDP  (cytosol)
   Genes: (WP_002520393.1 or HMPREF9594_RS00995) or WP_002520505.1
   MetaNetX MNXR55984

9. glutamine synthetase (uaaGgla), EC 6.3.1.2
   ATP + Ammonium + Undecaprenyl-diphospho-N-acetylmuramoyl-(N-acetylglucosamine)-L-alanyl-gamma-D-glutamyl-L-lysyl-D-alanyl-D-alanine => ADP + H+ + phosphate + Undecaprenyl-diphospho-N-acetylmuramoyl-(N-acetylglucosamine)-L-alanyl-D-isoglutaminyl-L-lysyl-D-alanyl-D-alanine  (cytosol)
   Genes: HMPREF9594_RS00535 or HMPREF9594_RS00570
   MetaNetX MNXR83020

10. phospho-N-acetylmuramoyl-pentapeptide-transferase (meso-2,6-diaminopimelate), EC 2.7.8.13
   Undecaprenyl phosphate + UDP-N-acetylmuramoyl-L-alanyl-D-glutamyl-meso-2,6-diaminopimeloyl-D-alanyl-D-alanine => Undecaprenyl-diphospho-N-acetylmuramoyl-L-alanyl-D-glutamyl-meso-2,6-diaminopimeloyl-D-alanyl-D-alanine + UMP  (cytosol)
   Genes: WP_002520392.1 or HMPREF9594_RS00980
   MetaNetX MNXR4101

11. UDP-N-acetylglucosamine-N-acetylmuramyl-(pentapeptide)pyrophosphoryl-undecaprenol N-acetylglucosamine transferase, EC 2.4.1.227
   UDP-N-acetyl-alpha-D-glucosamine(2-) + Undecaprenyl-diphospho-N-acetylmuramoyl-L-alanyl-D-glutamyl-meso-2,6-diaminopimeloyl-D-alanyl-D-alanine => H+ + Undecaprenyl-diphospho-N-acetylmuramoyl-(N-acetylglucosamine)-L-ala-D-glu-meso-2,6-diaminopimeloyl-D-ala-D-ala + UDP  (cytosol)
   Genes: (HMPREF9594_RS00995 or WP_002520393.1) or WP_002520505.1
   MetaNetX MNXR55985

12. glutamine synthetase (uaagmda), EC 6.3.1.2
   ATP + Ammonium + Undecaprenyl-diphospho-N-acetylmuramoyl-(N-acetylglucosamine)-L-ala-D-glu-meso-2,6-diaminopimeloyl-D-ala-D-ala => ADP + H+ + phosphate + Undecaprenyl-diphospho-N-acetylmuramoyl-(N-acetylglucosamine)-L-alanyl-D-glutaminyl-meso-2,6-diaminopimeloyl-D-alanyl-D-alanine  (cytosol)
   Genes: HMPREF9594_RS00570 or HMPREF9594_RS00535
   MetaNetX MNXR83021

13. Peptidoglycan subunit synthesis
   Peptidoglycan polymer (n-1 subunits) + H+ + Undecaprenyl-diphospho-N-acetylmuramoyl-(N-acetylglucosamine)-L-ala-D-glu-meso-2,6-diaminopimeloyl-D-ala-D-ala => Peptidoglycan polymer (n subunits) + CO2 + Undecaprenyl diphosphate  (cytosol)
   Genes: HMPREF9594_RS08875 or HMPREF9594_RS05790
   MetaNetX MNXR67415

14. undecaprenyl-diphosphatase, EC 3.6.1.27
   H2O + Undecaprenyl diphosphate => H+ + phosphate + Undecaprenyl phosphate  (cytosol)
   Genes: WP_002516473.1 or HMPREF9594_RS11375
   MetaNetX MNXR55989

15. Teichoic acid glucose substituted export
   Peptidoglycan polymer (n-1 subunits) + Prenol-45n teichoic acid-glucose substituted <=> glycerol teichoic acid (n=45), linked, glucose substituted + Undecaprenyl phosphate  (cytosol)
   MetaNetX MNXR28653

16. Teichoic acid unsubstituted export
   Peptidoglycan polymer (n-1 subunits) + Prenol-45n teichoic acid <=> glycerol teichoic acid (n=45), linked, unsubstituted + Undecaprenyl phosphate  (cytosol)
   MetaNetX MNXR28652

17. Polyglycerol-phosphate alpha-glucosyltransferase
   Prenol-45n teichoic acid + 45 UDPglucose <=> 45 H+ + Prenol-45n teichoic acid-glucose substituted + 45 UDP  (cytosol)
   MetaNetX MNXR80491

18. Ethanolamine ammonia-lyase, EC 4.3.1.7
   Ethanolamine => Acetaldehyde + Ammonium  (cytosol)
   Genes: WP_002519663.1 or HMPREF9594_RS06485
   Rhea 15316; KEGG R00749; MetaNetX MNXR97968

19. glucosamine-1-phosphate N-acetyltransferase, EC 2.3.1.157
   Acetyl-CoA + D-Glucosamine 1-phosphate => N-Acetyl-D-glucosamine 1-phosphate + CoA + H+  (cytosol)
   Genes: 765096.3.119_5_4.peg or 765096.3.2096_5_4.peg
   MetaNetX MNXR2417

20. glutamine synthetase (uaaAgld), EC 6.3.1.2
   ATP + Ammonium + Undecaprenyl-diphospho-N-acetylmuramoyl-(N-acetylglucosamine)-L-alanyl-D-glutamyl-L-lysyl-D-alanyl-D-alanine => ADP + H+ + phosphate + Undecaprenyl-diphospho-N-acetylmuramoyl-(N-acetylglucosamine)-L-alanyl-D-glutaminyl-L-lysyl-D-alanyl-D-alanine  (cytosol)
   Genes: HMPREF9594_RS00570 or HMPREF9594_RS00535
   MetaNetX MNXR83019

21. isoheptadecanoyl-UDP-glucosyltransferase (monoglucosyl)
   1,2-Diisoheptadecanoyl-sn-glycerol + UDPglucose <=> H+ + Monoglucosyl-1,2 diisoheptadecanoylglycerol + UDP  (cytosol)
   MetaNetX MNXR80528

22. isoheptadecanoyl-UDP-glucosyltransferase (diglucosyl)
   Monoglucosyl-1,2 diisoheptadecanoylglycerol + UDPglucose <=> Diglucosyl-1,2 diisoheptadecanoylglycerol + H+ + UDP  (cytosol)
   MetaNetX MNXR80519

23. isoheptadecanoyl-lipoteichoic acid synthesis (n=24), linked, unsubstituted, EC 2.7.8.12
   24 CDPglycerol + Diglucosyl-1,2 diisoheptadecanoylglycerol <=> 24 CMP + 24 H+ + Isoheptadecanoyllipoteichoic acid (n=24), linked, unsubstituted  (cytosol)
   MetaNetX MNXR28749

24. Isoheptadecanoyl-lipoteichoic acid synthesis n=24 linked glucose substituted
   Isoheptadecanoyllipoteichoic acid (n=24), linked, unsubstituted + 24 UDPglucose <=> 24 H+ + Isoheptadecanoyllipoteichoic acid (n=24), linked, glucose substituted + 24 UDP  (cytosol)
   MetaNetX MNXR80537

25. Isoheptadecanoyl-lipoteichoic acid synthesis n=24 unlinked D-alanine substituted
   24 D-alanine + 24 ATP + Isoheptadecanoyllipoteichoic acid (n=24), linked, unsubstituted => 24 AMP + 24 H2O + Isoheptadecanoyllipoteichoic acid (n=24), linked, D-alanine substituted + 24 Diphosphate  (cytosol)
   MetaNetX MNXR28776

26. isoheptadecanoyl-lipoteichoic acid synthesis (n=24), linked, N-acetylglucosamine substituted, EC 2.7.8.-
   Isoheptadecanoyllipoteichoic acid (n=24), linked, unsubstituted + 24 UDP-N-acetyl-alpha-D-glucosamine(2-) <=> 24 H+ + Isoheptadecanoyllipoteichoic acid (n=24), linked, N-acetyl-D-glucosamine + 24 UDP  (cytosol)
   Genes: HMPREF9594_RS03315
   MetaNetX MNXR67457

27. phosphoglucosamine mutase, EC 5.4.2.10
   D-Glucosamine 1-phosphate <=> D-Glucosamine 6-phosphate  (cytosol)
   Genes: 765096.3.970_3.peg
   MetaNetX MNXR4183

28. Stearoyl-UDP-glucosyltransferase monoglucosyl
   1,2-Diacyl-sn-glycerol (dioctadecanoyl, n-C18:0) + UDPglucose => H+ + Monoglucosyl-1,2 distearoylglycerol + UDP  (cytosol)
   MetaNetX MNXR94335

29. Stearoyl-UDP-glucosyltransferase diglucosyl
   Monoglucosyl-1,2 distearoylglycerol + UDPglucose => Diglucosyl-1,2 distearoylglycerol + H+ + UDP  (cytosol)
   MetaNetX MNXR80518

30. stearoyl-lipoteichoic acid synthesis (n=24), linked, unsubstituted, EC 2.7.8.12
   24 CDPglycerol + Diglucosyl-1,2 distearoylglycerol <=> 24 CMP + 24 H+ + Stearoyllipoteichoic acid (n=24), linked, unsubstituted  (cytosol)
   MetaNetX MNXR28748

31. Stearoyl-lipoteichoic acsd synthesis n=24 linked glucose substituted
   Stearoyllipoteichoic acid (n=24), linked, unsubstituted + 24 UDPglucose <=> 24 H+ + Stearoyllipoteichoic acid (n=24), linked, glucose substituted + 24 UDP  (cytosol)
   MetaNetX MNXR80536

32. Stearoyl-lipoteichoic acid synthesis n=24 unlinked D-alanine substituted
   24 D-alanine + 24 ATP + Stearoyllipoteichoic acid (n=24), linked, unsubstituted => 24 AMP + 24 H2O + 24 Diphosphate + Stearoyllipoteichoic acid (n=24), linked, D-alanine substituted  (cytosol)
   MetaNetX MNXR28775

33. stearoyl-lipoteichoic acid synthesis (n=24), linked, N-acetylglucosamine substituted, EC 2.7.8.-
   Stearoyllipoteichoic acid (n=24), linked, unsubstituted + 24 UDP-N-acetyl-alpha-D-glucosamine(2-) <=> 24 H+ + Stearoyllipoteichoic acid (n=24), linked, N-acetyl-D-glucosamine + 24 UDP  (cytosol)
   Genes: HMPREF9594_RS03315
   MetaNetX MNXR67456

34. anteisoheptadecanoyl-lipoteichoic acid synthesis (n=24), linked, unsubstituted, EC 2.7.8.12
   24 CDPglycerol + Diglucosyl-1,2 dianteisoheptadecanoylglycerol <=> Anteisoheptadecanoyllipoteichoic acid (n=24), linked, unsubstituted + 24 CMP + 24 H+  (cytosol)
   MetaNetX MNXR28750

35. Anteisoheptadecanoyl-lipoteichoic acid synthesis n=24 linked glucose substituted
   Anteisoheptadecanoyllipoteichoic acid (n=24), linked, unsubstituted + 24 UDPglucose <=> Anteisoheptadecanoyllipoteichoic acid (n=24), linked, glucose substituted + 24 H+ + 24 UDP  (cytosol)
   MetaNetX MNXR80538

36. Anteisoheptadecanoyl-lipoteichoic acid synthesis n=24 unlinked D-alanine substituted
   Anteisoheptadecanoyllipoteichoic acid (n=24), linked, unsubstituted + 24 D-alanine + 24 ATP => Anteisoheptadecanoyllipoteichoic acid (n=24), linked, D-alanine substituted + 24 AMP + 24 H2O + 24 Diphosphate  (cytosol)
   MetaNetX MNXR28777

37. anteisoheptadecanoyl-lipoteichoic acid synthesis (n=24), linked, N-acetylglucosamine substituted, EC 2.7.8.-
   Anteisoheptadecanoyllipoteichoic acid (n=24), linked, unsubstituted + 24 UDP-N-acetyl-alpha-D-glucosamine(2-) <=> Anteisoheptadecanoyllipoteichoic acid (n=24), linked, N-acetyl-D-glucosamine + 24 H+ + 24 UDP  (cytosol)
   Genes: HMPREF9594_RS03315
   MetaNetX MNXR67458

38. myristoyl-lipoteichoic acid synthesis (n=24), linked, N-acetylglucosamine substituted, EC 2.7.8.-
   Myristoyllipoteichoic acid (n=24), linked, unsubstituted + 24 UDP-N-acetyl-alpha-D-glucosamine(2-) <=> 24 H+ + Myristoyllipoteichoic acid (n=24), linked, N-acetyl-D-glucosamine + 24 UDP  (cytosol)
   Genes: HMPREF9594_RS03315
   MetaNetX MNXR67455

39. palmitoyl-lipoteichoic acid synthesis (n=24), linked, N-acetylglucosamine substituted, EC 2.7.8.-
   Palmitoyllipoteichoic acid (n=24), linked, unsubstituted + 24 UDP-N-acetyl-alpha-D-glucosamine(2-) <=> 24 H+ + Palmitoyllipoteichoic acid (n=24), linked, N-acetyl-D-glucosamine + 24 UDP  (cytosol)
   Genes: HMPREF9594_RS03315
   MetaNetX MNXR67454

40. anteisopentadecanoyl-lipoteichoic acid synthesis (n=24), linked, N-acetylglucosamine substituted, EC 2.7.8.-
   Anteisopentadecanoyllipoteichoic acid (n=24), linked, unsubstituted + 24 UDP-N-acetyl-alpha-D-glucosamine(2-) <=> Anteisopentadecanoyllipoteichoic acid (n=24), linked, N-acetyl-D-glucosamine + 24 H+ + 24 UDP  (cytosol)
   Genes: HMPREF9594_RS03315
   MetaNetX MNXR67461

41. isotetradecanoyl-lipoteichoic acid synthesis (n=24), linked, N-acetylglucosamine substituted, EC 2.7.8.-
   Isotetradecanoyllipoteichoic acid (n=24), linked, unsubstituted + 24 UDP-N-acetyl-alpha-D-glucosamine(2-) <=> 24 H+ + Isotetradecanoyllipoteichoic acid (n=24), linked, N-acetyl-D-glucosamine + 24 UDP  (cytosol)
   Genes: HMPREF9594_RS03315
   MetaNetX MNXR67459

42. isopentadecanoyl-lipoteichoic acid synthesis (n=24), linked, N-acetylglucosamine substituted, EC 2.7.8.-
   Isopentadecanoyllipoteichoic acid (n=24), linked, unsubstituted + 24 UDP-N-acetyl-alpha-D-glucosamine(2-) <=> 24 H+ + Isopentadecanoyllipoteichoic acid (n=24), linked, N-acetyl-D-glucosamine + 24 UDP  (cytosol)
   Genes: HMPREF9594_RS03315
   MetaNetX MNXR67460

43. isohexadecanoyl-lipoteichoic acid synthesis (n=24), linked, N-acetylglucosamine substituted, EC 2.7.8.-
   Isohexadecanoyllipoteichoic acid (n=24), linked, unsubstituted + 24 UDP-N-acetyl-alpha-D-glucosamine(2-) <=> 24 H+ + Isohexadecanoyllipoteichoic acid (n=24), linked, N-acetyl-D-glucosamine + 24 UDP  (cytosol)
   Genes: HMPREF9594_RS03315
   MetaNetX MNXR67462

44. UDP-N-acetylenolpyruvoylglucosamine reductase, EC 1.1.1.158
   H+ + NADPH + UDP-N-acetyl-3-O-(1-carboxyvinyl)-D-glucosamine => NADP+ + UDP-N-acetylmuramate  (cytosol)
   Genes: WP_002520584.1 or HMPREF9594_RS11070
   MetaNetX MNXR55988

45. UDP-N-acetylmuramoyl-L-alanine synthetase, EC 6.3.2.8
   L-alanine + ATP + UDP-N-acetylmuramate => ADP + H+ + phosphate + UDP-N-acetylmuramoyl-L-alanine  (cytosol)
   Genes: HMPREF9594_RS01000 or WP_002515672.1
   MetaNetX MNXR55986

46. UDP-N-acetylmuramoyl-L-alanyl-D-glutamate synthetase, EC 6.3.2.9
   ATP + D-Glutamate + UDP-N-acetylmuramoyl-L-alanine => ADP + H+ + phosphate + UDP-N-acetylmuramoyl-L-alanyl-D-glutamate  (cytosol)
   Genes: HMPREF9594_RS00985
   MetaNetX MNXR5205

47. UDP-N-acetylmuramoyl-L-alanyl-D-glutamate:L-lysine ligase
   ATP + L-lysine + UDP-N-acetylmuramoyl-L-alanyl-D-glutamate <=> ADP + H+ + phosphate + UDP-N-acetylmuramoyl-L-alanyl-alpha-D-glutamyl-L-lysine  (cytosol)
   Genes: WP_002517401.1 or HMPREF9594_RS10690

48. UDP-N-acetylmuramoyl-L-alanyl-D-glutamyl-meso-2,6-diaminopimelate synthetase, EC 6.3.2.13
   meso-2,6-Diaminoheptanedioate + ATP + UDP-N-acetylmuramoyl-L-alanyl-D-glutamate => ADP + H+ + phosphate + UDP-N-acetylmuramoyl-L-alanyl-D-gamma-glutamyl-meso-2,6-diaminopimelate  (cytosol)
   Genes: HMPREF9594_RS00970
   MetaNetX MNXR5186

49. UDP-N-acetylmuramoyl-L-alanyl-D-glutamyl-meso-2,6-diaminopimeloyl-D-alanyl-D-alanine synthetase, EC 6.3.2.15
   D-Alanyl-D-alanine + ATP + UDP-N-acetylmuramoyl-L-alanyl-D-gamma-glutamyl-meso-2,6-diaminopimelate => ADP + H+ + phosphate + UDP-N-acetylmuramoyl-L-alanyl-D-glutamyl-meso-2,6-diaminopimeloyl-D-alanyl-D-alanine  (cytosol)
   MetaNetX MNXR5251

50. Undecaprenyl diphosphate synthase, EC 2.5.1.31
   Farnesyl diphosphate + 8 Isopentenyl diphosphate => 8 Diphosphate + Undecaprenyl diphosphate  (cytosol)
   MetaNetX MNXR55990

51. URFGTT, EC 2.1.1.-
   2-Octaprenyl-6-methoxy-1,4-benzoquinone + S-Adenosyl-L-methionine => 2-Octaprenyl-3-methyl-6-methoxy-1,4-benzoquinone + S-Adenosyl-L-homocysteine + H+  (cytosol)
   Genes: 765096.3.835_13.peg
   MetaNetX MNXR56039

Genes: HMPREF9594_RS03315, WP_002517401.1, HMPREF9594_RS10690, HMPREF9594_RS00980, WP_002520392.1, WP_002519663.1, HMPREF9594_RS06485, 765096.3.119_5_4.peg, 765096.3.2096_5_4.peg, HMPREF9594_RS00570, HMPREF9594_RS00535, HMPREF9594_RS08875, HMPREF9594_RS05790, 765096.3.970_3.peg, HMPREF9594_RS00970, WP_002520393.1, HMPREF9594_RS00995, WP_002520505.1, HMPREF9594_RS00985, HMPREF9594_RS01000, WP_002515672.1, WP_002520584.1, HMPREF9594_RS11070, WP_002516473.1, HMPREF9594_RS11375, 765096.3.835_13.peg

Subsystem: Cell wall biosynthesis